One subsystem of Tissue (WalhoutLab/eFPA), a genome-scale metabolic model of an organism or community that the file does not name: 6 reactions and 6 genes.

reaction | equation | compartment | EC | gene rule | PMID
RC01978_I | H2O + Acetyl-CoA + Acetoacetyl-CoA => H+ + CoA + Hydroxymethylglutaryl-CoA | cytosol | 2.3.3.10 | hmgs-1_I | -
RC01978_X | H2O + Acetyl-CoA + Acetoacetyl-CoA => H+ + CoA + Hydroxymethylglutaryl-CoA | cytosol | 2.3.3.10 | hmgs-1_X | -
RM01360_I | Hydroxymethylglutaryl-CoA => Acetyl-CoA + Acetoacetate | mitochondrion | 4.1.3.4 | Y71G12B.10_I | -
RM00410_I | Succinyl-CoA + Acetoacetate <=> Acetoacetyl-CoA + Succinate | mitochondrion | 2.8.3.5 | C05C10.3_I | -
RM01360_X | Hydroxymethylglutaryl-CoA => Acetyl-CoA + Acetoacetate | mitochondrion | 4.1.3.4 | Y71G12B.10_X | -
RM00410_X | Succinyl-CoA + Acetoacetate <=> Acetoacetyl-CoA + Succinate | mitochondrion | 2.8.3.5 | C05C10.3_X | -

Genes: hmgs-1_I, hmgs-1_X, C05C10.3_I, C05C10.3_X, Y71G12B.10_I, Y71G12B.10_X

Subsystem: Synthesis and degradation of ketone bodies